A KEGG organism pathway
Organism: Pseudomonas aeruginosa NCGM 1900 (Prokaryotes > Bacteria > other Gammaproteobacteria > Pseudomonas)
Derived from the reference map by orthology, which does not show that the pathway is active here.

Reaction sequence 1
1) D-Arginine => 5-Guanidino-2-oxopentanoate. D-Arginine + Acceptor + H2O <=> 5-Guanidino-2-oxopentanoate + Ammonia + Reduced acceptor (R11018, EC 1.4.99.6). Catalysed by D-arginine dehydrogenase: NCGM1900_1110.
2) 5-Guanidino-2-oxopentanoate => L-Arginine. 5-Guanidino-2-oxopentanoate + NADH + H+ + Ammonia <=> L-Arginine + NAD+ + H2O (R11031, EC 1.4.1.25). Catalysed by L-arginine dehydrogenase: NCGM1900_1111. Alternatively: 5-Guanidino-2-oxopentanoate + NADPH + H+ + Ammonia <=> L-Arginine + NADP+ + H2O (R11032, EC 1.4.1.25). Catalysed by L-arginine dehydrogenase: NCGM1900_1111.

Reaction sequence 2
1) Hydroxyproline <=> cis-4-Hydroxy-D-proline (R03296, EC 5.1.1.8). Catalysed by 4-hydroxyproline epimerase: NCGM1900_1307, NCGM1900_3822.
2) cis-4-Hydroxy-D-proline => 1-Pyrroline-4-hydroxy-2-carboxylate. cis-4-Hydroxy-D-proline + Acceptor <=> 1-Pyrroline-4-hydroxy-2-carboxylate + Reduced acceptor (R11428, EC 1.5.99.-). Catalysed by D-hydroxyproline dehydrogenase subunit beta: NCGM1900_1308.
3) 1-Pyrroline-4-hydroxy-2-carboxylate => 2,5-Dioxopentanoate. 1-Pyrroline-4-hydroxy-2-carboxylate + H2O <=> 2,5-Dioxopentanoate + Ammonia (R02280, EC 3.5.4.22). Catalysed by 1-pyrroline-4-hydroxy-2-carboxylate deaminase: NCGM1900_1322.
4) 2,5-Dioxopentanoate => 2-Oxoglutarate. 2,5-Dioxopentanoate + NADP+ + H2O <=> 2-Oxoglutarate + NADPH + H+ (R00264, EC 1.2.1.26). Catalysed by 2,5-dioxopentanoate dehydrogenase: NCGM1900_1323.

Reaction sequence 3 (genes listed for only part of it)
1) L-Histidine <=> D-Histidine. Reaction R12313. No gene is listed for this step.
2) D-Histidine => (2S)-2-Amino-4-{[(1R)-1-carboxy-2-(1H-imidazol-4-yl)ethyl]amino}butanoate. S-Adenosyl-L-methionine + D-Histidine <=> (2S)-2-Amino-4-{[(1R)-1-carboxy-2-(1H-imidazol-4-yl)ethyl]amino}butanoate + 5'-Methylthioadenosine (R12341, EC 2.5.1.152). Catalysed by histidine 2-aminobutanoyltransferase: NCGM1900_5574.
3) (2S)-2-Amino-4-{[(1R)-1-carboxy-2-(1H-imidazol-4-yl)ethyl]amino}butanoate => Staphylopine. Staphylopine + NADP+ + H2O <=> (2S)-2-Amino-4-{[(1R)-1-carboxy-2-(1H-imidazol-4-yl)ethyl]amino}butanoate + Pyruvate + NADPH + H+ (R12237, EC 1.5.1.52). Catalysed by staphylopine/pseudopaline/yersinopine dehydrogenase: NCGM1900_5573.

Further reactions
L-Alanine <=> D-Alanine (R00401, EC 5.1.1.1). Catalysed by alanine racemase: alr (NCGM1900_5674), dadX (NCGM1900_6142).
D-Alanine => D-Alanyl-D-alanine. ATP + 2 D-Alanine <=> ADP + Orthophosphate + D-Alanyl-D-alanine (R01150, EC 6.3.2.4). Catalysed by D-alanine-D-alanine ligase: ddlA (NCGM1900_0758), ddl (NCGM1900_2240).
D-Glutamine => D-Glutamate. D-Glutamine + H2O <=> D-Glutamate + Ammonia (R01579, EC 3.5.1.2, 3.5.1.38). Catalysed by glutaminase: glsA (NCGM1900_4936); glutamin-(asparagin-)ase: ansB (NCGM1900_5234).
D-Glutamate => UDP-N-acetylmuramoyl-L-alanyl-D-glutamate. ATP + UDP-N-acetylmuramoyl-L-alanine + D-Glutamate <=> ADP + Orthophosphate + UDP-N-acetylmuramoyl-L-alanyl-D-glutamate (R02783, EC 6.3.2.9). Catalysed by UDP-N-acetylmuramoylalanine--D-glutamate ligase: murD (NCGM1900_2244).
L-Glutamate <=> D-Glutamate (R00260, EC 5.1.1.3). Catalysed by glutamate racemase: murI (NCGM1900_5372).
D-Serine <=> Pyruvate. D-Serine <=> Pyruvate + Ammonia (R00221, EC 4.3.1.18). Catalysed by D-serine dehydratase: dsdA (NCGM1900_2918).
D-Phenylalanine => Phenylpyruvate. D-Phenylalanine + H2O + Quinone <=> Phenylpyruvate + Ammonia + Hydroquinone (R01374, EC 1.4.5.1). Catalysed by D-amino-acid dehydrogenase: NCGM1900_5841, dadA (NCGM1900_6144).
LL-2,6-Diaminoheptanedioate <=> meso-2,6-Diaminoheptanedioate (R02735, EC 5.1.1.7). Catalysed by diaminopimelate epimerase: dapF (NCGM1900_6078).
meso-2,6-Diaminoheptanedioate => L-Lysine. meso-2,6-Diaminoheptanedioate <=> L-Lysine + CO2 (R00451, EC 4.1.1.20). Catalysed by diaminopimelate decarboxylase: lysA (NCGM1900_6077).
Pseudopaline + NADP+ + H2O <=> N-[(3S)-3-Amino-3-carboxypropyl]-L-histidine + 2-Oxoglutarate + NADPH + H+ (R13703). Catalysed by staphylopine/pseudopaline/yersinopine dehydrogenase: NCGM1900_5573.

Name of this pathway: D-Amino acid metabolism - Pseudomonas aeruginosa NCGM 1900
KEGG pathway paeb00470
Class: Metabolism > Metabolism of other amino acids

Modules complete in this genome
D-Arginine racemization, D-arginine => L-arginine (M00947)
